Lactobacillus reuteri strain M27U15 (Tjmoutinho/Lactobacillus): D-Glutamine and D-glutamate metabolism
Organism: Limosilactobacillus reuteri
3 reactions and 3 genes.
The model file names no subsystems; reactions are grouped by the subsystem or pathway that their identifiers have in BiGG, VMH, KEGG or MetaCyc, so a group may be only a fragment of its pathway.

1. glutamate racemase (rxn00193_c), EC 5.1.1.3
   L-Glutamate ⇌ D-Glutamate  (cytosol)
   Genes: 1598_._308_._peg_._839 or 1598_._308_._peg_._155

2. UDP-N-acetylmuramoyl-L-alanine:D-glutamate ligase(ADP-forming) (rxn02008_c), EC 6.3.2.9
   ATP + D-Glutamate + UDP-N-acetylmuramoyl-L-alanine → ADP + Phosphate + H+ + UDP-N-acetylmuramoyl-L-alanyl-D-glutamate  (cytosol)
   Genes: 1598_._308_._peg_._176

3. UDP-N-acetylmuramate:L-alanine ligase (ADP-forming) (rxn02286_c), EC 6.3.2.8
   ATP + L-Alanine + UDP-MurNAc → ADP + Phosphate + H+ + UDP-N-acetylmuramoyl-L-alanine  (cytosol)